SRR9274794.asm1 (Gibbons-Lab/2021_microbiome_course_data): Phosphate and sulfur
Organism: an organism or community that the file does not name
3 reactions.
The model file names no subsystems; reactions are grouped by the subsystem or pathway that their identifiers have in BiGG, VMH, KEGG or MetaCyc, so a group may be only a fragment of its pathway.

1. FMN dependent monooxygenase  hexanesulfonate (FDMO3_1)
   Flavin mononucleotide reduced C17H21N4O9P + Hexanesulfonate + O2 -> FMN C17H19N4O9P + H2O + H+ + Hexanal + Sulfite  (cytosol)

2. Sulfite reductase  NADPH2 (SULR_1), EC 1.8.1.2
   3 H2O + Hydrogen sulfide + 3 NADP+ <-> 5 H+ + 3 NADPH + Sulfite  (cytosol)

3. FMN dependent monooxygenase  taurine (FDMO4_1)
   Flavin mononucleotide reduced C17H21N4O9P + O2 + Taurine -> Aminoacetaldehyde C2H5NO + FMN C17H19N4O9P + H2O + H+ + Sulfite  (cytosol)